Terpenoid backbone biosynthesis in Hafnia alvei ATCC 51873
Subsystem of AGORA 1.03 Hafnia alvei ATCC 51873, a genome-scale metabolic model of Hafnia alvei ATCC 51873. It holds 14 reactions and 9 genes.

1. 1-deoxy-D-xylulose 5-phosphate synthase, EC 2.2.1.7
   Glyceraldehyde 3-phosphate + H+ + pyruvate => CO2 + 1-deoxy-D-xylulose 5-phosphate  (cytosol)
   Genes: 1002364.3.peg.4110

2. 1-deoxy-D-xylulose reductoisomerase, reversible
   1-deoxy-D-xylulose 5-phosphate + H+ + NADPH <=> 2-C-methyl-D-erythritol 4-phosphate + NADP+  (cytosol)
   Genes: g.23113.CDS.2036

3. 2-C-methyl-D-erythritol 4-phosphate cytidylyltransferase, EC 2.7.7.60
   2-C-methyl-D-erythritol 4-phosphate + CTP + H+ => 4-(cytidine 5-diphospho)-2-C-methyl-D-erythritol + Diphosphate  (cytosol)
   Genes: g.23113.CDS.1667

4. 4-(cytidine 5-diphospho)-2-C-methyl-D-erythritol kinase, EC 2.7.1.148
   4-(cytidine 5-diphospho)-2-C-methyl-D-erythritol + ATP => 2-phospho-4-(cytidine 5-diphospho)-2-C-methyl-D-erythritol + ADP + H+  (cytosol)
   Genes: g.23113.CDS.647

5. 2-C-methyl-D-erythritol 2,4-cyclodiphosphate synthase, EC 4.6.1.12
   2-phospho-4-(cytidine 5-diphospho)-2-C-methyl-D-erythritol => 2-C-methyl-D-erythritol 2,4-cyclodiphosphate + CMP  (cytosol)
   Genes: g.23113.CDS.1159

6. 2C-methyl-D-erythritol 2,4 cyclodiphosphate dehydratase
   2-C-methyl-D-erythritol 2,4-cyclodiphosphate + NADH => 1-hydroxy-2-methyl-2-(E)-butenyl 4-diphosphate + H2O + NAD+  (cytosol)
   Genes: g.23113.CDS.2978

7. 1-hydroxy-2-methyl-2-(E)-butenyl 4-diphosphate reductase (dmpp), EC 1.17.1.2
   1-hydroxy-2-methyl-2-(E)-butenyl 4-diphosphate + H+ + NADH => Dimethylallyl diphosphate + H2O + NAD+  (cytosol)
   Genes: g.23113.CDS.324

8. 4-hydroxy-3-methylbut-2-enyl diphosphate reductase (NADP), reversible
   1-hydroxy-2-methyl-2-(E)-butenyl 4-diphosphate + H+ + NADPH <=> Dimethylallyl diphosphate + H2O + NADP+  (cytosol)
   Genes: g.23113.CDS.324

9. 1-hydroxy-2-methyl-2-(E)-butenyl 4-diphosphate reductase (ipdp), EC 1.17.1.2
   1-hydroxy-2-methyl-2-(E)-butenyl 4-diphosphate + H+ + NADH => H2O + Isopentenyl diphosphate + NAD+  (cytosol)
   Genes: g.23113.CDS.324

10. geranylgeranyltranstransferase, EC 2.5.1.81
   2-trans,6-trans,10-trans-geranylgeranyl diphosphate(3-) + Isopentenyl diphosphate => all-trans-Pentaprenyl diphosphate + Diphosphate  (cytosol)
   Genes: g.23113.CDS.2613 or g.23113.CDS.4311

11. trans-pentaprenyltranstransferase, EC 2.5.1.-
   Isopentenyl diphosphate + all-trans-Pentaprenyl diphosphate => all-trans-Hexaprenyl diphosphate + Diphosphate  (cytosol)
   Genes: g.23113.CDS.2613 or g.23113.CDS.4311

12. trans-hexaprenyltranstransferase, EC 2.5.1.-
   all-trans-Hexaprenyl diphosphate + Isopentenyl diphosphate => all-trans-Heptaprenyl diphosphate + Diphosphate  (cytosol)
   Genes: g.23113.CDS.4311 or g.23113.CDS.2613

13. all-trans-Heptaprenyltransferase
   all-trans-Heptaprenyl diphosphate + Isopentenyl diphosphate => all-trans-Octaprenyl diphosphate + Diphosphate  (cytosol)
   Genes: g.23113.CDS.4311 or g.23113.CDS.2613

14. isopentenyl-diphosphateNAD(P)+ oxidoreductase
   1-hydroxy-2-methyl-2-(E)-butenyl 4-diphosphate + H+ + NADPH => H2O + Isopentenyl diphosphate + NADP+  (cytosol)
   Genes: g.23113.CDS.324